Pathway: Galactose metabolism - Staphylococcus aureus subsp. aureus NCTC8325
KEGG pathway sao00052
Organism: Staphylococcus aureus subsp. aureus NCTC8325 (Prokaryotes > Bacteria > Bacilli > Staphylococcus)
Derived from the reference map by orthology, which does not show that the pathway is active here.
Class: Metabolism > Carbohydrate metabolism

Galactose degradation, Leloir pathway, galactose => alpha-D-glucose-1P (module M00632, partly present):
1. D-Galactose <=> alpha-D-Galactose (R10619, EC 5.1.3.3). Catalysed by aldose 1-epimerase: SAOUHSC_02614.
2. alpha-D-Galactose => alpha-D-Galactose 1-phosphate. Reaction R01092. No gene is listed for this step.
3. alpha-D-Galactose 1-phosphate + UDP-glucose <=> UDP-alpha-D-galactose + D-Glucose 1-phosphate. Reaction R00955. No gene is listed for this step.
4. UDP-alpha-D-galactose <=> UDP-glucose. UDP-glucose <=> UDP-alpha-D-galactose (R00291, EC 5.1.3.2). Catalysed by UDP-glucose 4-epimerase: SAOUHSC_00088.

Further reactions:
D-Tagatose 6-phosphate <=> D-Tagatose 1,6-bisphosphate. D-Tagatose 6-phosphate + ATP <=> D-Tagatose 1,6-bisphosphate + ADP (R03236, EC 2.7.1.11, 2.7.1.144). Catalysed by 6-phosphofructokinase 1: SAOUHSC_01807; tagatose 6-phosphate kinase: SAOUHSC_02453.
D-Tagatose 1,6-bisphosphate <=> Glycerone phosphate + D-Glyceraldehyde 3-phosphate (R01069, EC 4.1.2.40). Catalysed by tagatose 1,6-diphosphate aldolase: SAOUHSC_02452.
D-Tagatose 6-phosphate <=> D-Tagatose 1,6-bisphosphate. CTP + D-Tagatose 6-phosphate <=> CDP + D-Tagatose 1,6-bisphosphate (R03237, EC 2.7.1.11). Catalysed by 6-phosphofructokinase 1: SAOUHSC_01807.
D-Tagatose 6-phosphate <=> D-Tagatose 1,6-bisphosphate. UTP + D-Tagatose 6-phosphate <=> UDP + D-Tagatose 1,6-bisphosphate (R03238, EC 2.7.1.11). Catalysed by 6-phosphofructokinase 1: SAOUHSC_01807.
D-Tagatose 6-phosphate <=> D-Tagatose 1,6-bisphosphate. ITP + D-Tagatose 6-phosphate <=> IDP + D-Tagatose 1,6-bisphosphate (R03239, EC 2.7.1.11). Catalysed by 6-phosphofructokinase 1: SAOUHSC_01807.
Galactitol => Galactitol 1-phosphate. Galactitol + Protein N(pi)-phospho-L-histidine <=> Galactitol 1-phosphate + Protein histidine (R05570, EC 2.7.1.200). Catalysed by galactitol PTS system EIIA component: SAOUHSC_00214; galactitol PTS system EIIB component: SAOUHSC_00215; galactitol PTS system EIIC component: SAOUHSC_00216.
alpha-D-Glucose <=> alpha-D-Glucose 6-phosphate. ATP + alpha-D-Glucose <=> ADP + alpha-D-Glucose 6-phosphate (R01786, EC 2.7.1.2). Catalysed by glucokinase: SAOUHSC_01646.
Lactose => Lactose 6'-phosphate. Protein N(pi)-phospho-L-histidine + Lactose <=> Protein histidine + Lactose 6'-phosphate (R04393, EC 2.7.1.207). Catalysed by lactose PTS system EIIA component: SAOUHSC_02451; lactose PTS system EIICB component: SAOUHSC_02450.
Lactose 6'-phosphate => D-Galactose 6-phosphate. Lactose 6'-phosphate + H2O <=> beta-D-Glucose + D-Galactose 6-phosphate (R03256, EC 3.2.1.85). Catalysed by 6-phospho-beta-galactosidase: SAOUHSC_02449.
D-Galactose 6-phosphate <=> D-Tagatose 6-phosphate (R03240, EC 5.3.1.26). Catalysed by galactose-6-phosphate isomerase: SAOUHSC_02454, SAOUHSC_02455.
Sucrose => D-Glucose + D-Fructose. Sucrose + H2O <=> D-Fructose + D-Glucose (R00801, EC 3.2.1.20, 3.2.1.26). Catalysed by alpha-glucosidase: SAOUHSC_01601; beta-fructofuranosidase: SAOUHSC_02268.
Raffinose => Melibiose. Raffinose + H2O <=> Melibiose + D-Fructose (R02410, EC 3.2.1.26). Catalysed by beta-fructofuranosidase: SAOUHSC_02268.
Stachyose => D-Gal alpha 1->6D-Gal alpha 1->6D-Glucose. Stachyose + H2O <=> D-Gal alpha 1->6D-Gal alpha 1->6D-Glucose + D-Fructose (R03635, EC 3.2.1.26). Catalysed by beta-fructofuranosidase: SAOUHSC_02268.
D-Glucose 1-phosphate <=> UDP-glucose. UTP + D-Glucose 1-phosphate <=> Diphosphate + UDP-glucose (R00289, EC 2.7.7.9). Catalysed by UTP--glucose-1-phosphate uridylyltransferase: SAOUHSC_02801.
D-Glucose 1-phosphate <=> alpha-D-Glucose 6-phosphate (R00959, EC 5.4.2.2). Catalysed by phosphoglucomutase: SAOUHSC_02793.

Compounds on the reference map, across all species:
UDP-glucose; D-Glucose; UDP-alpha-D-galactose; D-Fructose 6-phosphate; Sucrose; D-Fructose; D-Glucose 1-phosphate; Glycerone phosphate; Glycerol; D-Glyceraldehyde 3-phosphate; D-Galactose; myo-Inositol; D-Mannose; Lactose; alpha-D-Glucose; alpha-D-Galactose 1-phosphate; Raffinose; D-Glyceraldehyde; alpha-D-Glucose 6-phosphate; D-Sorbitol; D-Tagatose; D-Galactonate; alpha-D-Galactose; D-Tagatose 6-phosphate; D-Galactose 6-phosphate; N-Acetyl-D-galactosamine; 2-Dehydro-3-deoxy-D-galactonate; alpha-D-Galactosyl-(1->3)-1D-myo-inositol; 2-Dehydro-3-deoxy-6-phospho-D-galactonate; Stachyose; Galactitol; D-Galactosamine; D-Galactono-1,5-lactone; D-Galactono-1,4-lactone; UDP-alpha-D-galactofuranose; D-Tagatose 1,6-bisphosphate; Lactose 6'-phosphate; Melibiitol; Epimelibiose; 3-beta-D-Galactosyl-sn-glycerol; Melibiose; D-Gal alpha 1->6D-Gal alpha 1->6D-Glucose; Galactan; Galactitol 1-phosphate; N-Acetyl-D-galactosamine 6-phosphate; D-Galactosamine 6-phosphate

Related pathways:
Glycolysis / Gluconeogenesis; Pentose phosphate pathway; Pentose and glucuronate interconversions; Fructose and mannose metabolism; Amino sugar and nucleotide sugar metabolism
